1950536.0 (lanl/friendlyNets): Glycolysis / Gluconeogenesis
Organism: Bacteroidales bacterium UBA4070
14 reactions and 26 genes.
The model file names no subsystems; reactions are grouped by the subsystem or pathway that their identifiers have in BiGG, VMH, KEGG or MetaCyc, so a group may be only a fragment of its pathway.

- Oxaloacetate + ATP → CO2 + Phosphoenolpyruvate + ADP in the cytosol. ATP:oxaloacetate carboxy-lyase (transphosphorylating;phosphoenolpyruvate-forming) (EC 4.1.1.49), encoded by MDA3822861.1.
- 2-Phospho-D-glycerate ⇌ H2O + Phosphoenolpyruvate in the cytosol. 2-phospho-D-glycerate hydro-lyase (phosphoenolpyruvate-forming) (EC 4.2.1.11), encoded by MDA3821016.1.
- Oxaloacetate + GTP → CO2 + GDP + Phosphoenolpyruvate in the cytosol. GTP:oxaloacetate carboxy-lyase (adding GTP;phosphoenolpyruvate-forming) (EC 4.1.1.32), encoded by MDA3821823.1.
- NAD + L-Lactate ⇌ NADH + Pyruvate + H+ in the cytosol. (S)-Lactate:NAD+ oxidoreductase (EC 1.1.1.27), encoded by MDA3822719.1.
- ATP + Pyruvate → ADP + Phosphoenolpyruvate + H+ in the cytosol. ATP:pyruvate 2-O-phosphotransferase (EC 2.7.1.40), encoded by MDA3821695.1.
- Pyruvate + TPP + H+ → 2-Hydroxyethyl-ThPP + CO2 in the cytosol. pyruvate:thiamin diphosphate acetaldehydetransferase (decarboxylating) (EC 1.2.4.1, 2.2.1.6, 4.1.1.1), encoded by MDA3824012.1 and (MDA3821356.1 or MDA3821849.1 or MDA3824011.1).
- CoA + Pyruvate + 2 Oxidizedferredoxin → CO2 + Acetyl-CoA + H+ + 2 Reducedferredoxin in the cytosol. pyruvate:ferredoxin 2-oxidoreductase (CoA-acetylating) (EC 1.2.7.-, 1.2.7.1), encoded by MDA3822325.1 or MDA3822326.1 or MDA3822328.1.
- 2-Phospho-D-glycerate ⇌ 3-Phosphoglycerate in the cytosol. 2-Phospho-D-glycerate 2,3-phosphomutase (EC 5.4.2.1, 5.4.2.11, 5.4.2.12), encoded by MDA3824223.1 or MDA3821491.1.
- 3-Phosphoglycerate + ATP ⇌ 1,3-Bisphospho-D-glycerate + ADP in the cytosol. ATP:3-phospho-D-glycerate 1-phosphotransferase (EC 2.7.2.3), encoded by MDA3822579.1.
- Ethanol + NAD ⇌ NADH + H+ + Acetaldehyde in the cytosol. Ethanol:NAD+ oxidoreductase (EC 1.1.1.1, 1.1.1.71), encoded by MDA3821900.1 or MDA3821302.1 or MDA3823332.1 or MDA3824282.1.
- H2O + NAD + Acetaldehyde → NADH + Acetate + 2 H+ in the cytosol. Acetaldehyde:NAD+ oxidoreductase (EC 1.2.1.3, 1.2.1.5), encoded by MDA3824290.1.
- Acetate + ATP + CoA → ADP + Phosphate + Acetyl-CoA in the cytosol. Acetate:CoA ligase (ADP-forming) (EC 6.2.1.13), encoded by MDA3823633.1 or MDA3822286.1.
- H2O + NADP + Acetaldehyde ⇌ NADPH + Acetate + 2 H+ in the cytosol. Acetaldehyde:NADP+ oxidoreductase (EC 1.2.1.3, 1.2.1.4, 1.2.1.5), encoded by MDA3821123.1.
- D-Glucose ⇌ beta-D-Glucose in the cytosol. D-glucose 1-epimerase (EC 5.1.3.3), encoded by MDA3821354.1 or MDA3821352.1 or MDA3823710.1.

Genes: MDA3822861.1, MDA3823633.1, MDA3822286.1, MDA3821695.1, MDA3824290.1, MDA3821823.1, MDA3822719.1, MDA3822579.1, MDA3824223.1, MDA3821491.1, MDA3821900.1, MDA3821302.1, MDA3823332.1, MDA3824282.1, MDA3824012.1, MDA3821356.1, MDA3821849.1, MDA3824011.1, MDA3821016.1, MDA3821123.1, MDA3821354.1, MDA3821352.1, MDA3823710.1, MDA3822325.1, MDA3822326.1, MDA3822328.1